Pathway: Biosynthesis of secondary metabolites - Quillaja saponaria (soapbark tree) (part 2 of 6)
KEGG pathway qsa01110
Organism: Quillaja saponaria (soapbark tree) (Eukaryotes > Plants > Eudicots > Quillaja family)
Derived from the reference map by orthology, which does not show that the pathway is active here.

[Histidine biosynthesis, PRPP => histidine (module M00026, complete in this genome)]
4. 5-(5-Phospho-D-ribosylaminoformimino)-1-(5-phosphoribosyl)-imidazole-4-carboxamide <=> N-(5'-Phospho-D-1'-ribulosylformimino)-5-amino-1-(5''-phospho-D-ribosyl)-4-imidazolecarboxamide (R04640, EC 5.3.1.16). Catalysed by phosphoribosylformimino-5-aminoimidazole carboxamide ribotide isomerase: O6P43_013114.
5. N-(5'-Phospho-D-1'-ribulosylformimino)-5-amino-1-(5''-phospho-D-ribosyl)-4-imidazolecarboxamide <=> D-erythro-1-(Imidazol-4-yl)glycerol 3-phosphate. N-(5'-Phospho-D-1'-ribulosylformimino)-5-amino-1-(5''-phospho-D-ribosyl)-4-imidazolecarboxamide + L-Glutamine <=> D-erythro-1-(Imidazol-4-yl)glycerol 3-phosphate + 1-(5'-Phosphoribosyl)-5-amino-4-imidazolecarboxamide + L-Glutamate (R04558, EC 4.3.2.10). Catalysed by imidazole glycerol-phosphate synthase: O6P43_021191.
6. D-erythro-1-(Imidazol-4-yl)glycerol 3-phosphate <=> 3-(Imidazol-4-yl)-2-oxopropyl phosphate. D-erythro-1-(Imidazol-4-yl)glycerol 3-phosphate <=> 3-(Imidazol-4-yl)-2-oxopropyl phosphate + H2O (R03457, EC 4.2.1.19). Catalysed by imidazoleglycerol-phosphate dehydratase: O6P43_003369, O6P43_021571.
7. 3-(Imidazol-4-yl)-2-oxopropyl phosphate <=> L-Histidinol phosphate. L-Histidinol phosphate + 2-Oxoglutarate <=> 3-(Imidazol-4-yl)-2-oxopropyl phosphate + L-Glutamate (R03243, EC 2.6.1.9). Catalysed by histidinol-phosphate aminotransferase: O6P43_004094, O6P43_008009.
8. L-Histidinol phosphate <=> L-Histidinol. L-Histidinol phosphate + H2O <=> L-Histidinol + Orthophosphate (R03013, EC 3.1.3.15). Catalysed by inositol-phosphate phosphatase / L-galactose 1-phosphate phosphatase / histidinol-phosphatase: O6P43_001872, O6P43_011566.
9. L-Histidinol <=> L-Histidinal. L-Histidinol + NAD+ <=> L-Histidinal + NADH + H+ (R03012, EC 1.1.1.23). Catalysed by histidinol dehydrogenase: O6P43_013095, O6P43_013138.
10. L-Histidinal <=> L-Histidine. L-Histidinal + H2O + NAD+ <=> L-Histidine + NADH + H+ (R01163, EC 1.1.1.23). Catalysed by histidinol dehydrogenase: O6P43_013095, O6P43_013138.

[Heme biosynthesis, plants and bacteria, glutamate => heme (module M00121, complete in this genome)]
1. L-Glutamate <=> L-Glutamyl-tRNA(Glu). tRNA(Glu) + L-Glutamate + ATP <=> L-Glutamyl-tRNA(Glu) + Diphosphate + AMP (R05578, EC 6.1.1.17). Catalysed by glutamyl-tRNA synthetase: O6P43_007360, O6P43_010964, O6P43_012990.
2. L-Glutamyl-tRNA(Glu) <=> (S)-4-Amino-5-oxopentanoate. L-Glutamyl-tRNA(Glu) + NADPH + H+ <=> (S)-4-Amino-5-oxopentanoate + tRNA(Glu) + NADP+ (R04109, EC 1.2.1.70). Catalysed by glutamyl-tRNA reductase: O6P43_012464, O6P43_015417, O6P43_019527.
3. (S)-4-Amino-5-oxopentanoate <=> 5-Aminolevulinate. 5-Aminolevulinate <=> (S)-4-Amino-5-oxopentanoate (R02272, EC 5.4.3.8). Catalysed by glutamate-1-semialdehyde 2,1-aminomutase: O6P43_016311, O6P43_018721.
4. 5-Aminolevulinate <=> Porphobilinogen. 2 5-Aminolevulinate <=> Porphobilinogen + 2 H2O (R00036, EC 4.2.1.24). Catalysed by porphobilinogen synthase: O6P43_015167.
5. Porphobilinogen <=> Hydroxymethylbilane. 4 Porphobilinogen + H2O <=> Hydroxymethylbilane + 4 Ammonia (R00084, EC 2.5.1.61). Catalysed by hydroxymethylbilane synthase: O6P43_017087, O6P43_026796.
6. Hydroxymethylbilane <=> Uroporphyrinogen III. Hydroxymethylbilane <=> Uroporphyrinogen III + H2O (R03165, EC 4.2.1.75). Catalysed by uroporphyrinogen-III synthase: O6P43_016093, O6P43_018899.
7. Uroporphyrinogen III <=> Coproporphyrinogen III. Uroporphyrinogen III <=> Coproporphyrinogen III + 4 CO2 (R03197, EC 4.1.1.37). Catalysed by uroporphyrinogen decarboxylase: O6P43_001040, O6P43_014823, O6P43_029184.
8. Coproporphyrinogen III <=> Protoporphyrinogen IX. Coproporphyrinogen III + Oxygen <=> Protoporphyrinogen IX + 2 CO2 + 2 H2O (R03220, EC 1.3.3.3). Catalysed by coproporphyrinogen III oxidase: O6P43_014418, O6P43_020685.
9. Protoporphyrinogen IX <=> Protoporphyrin. Protoporphyrinogen IX + 3 Oxygen <=> Protoporphyrin + 3 Hydrogen peroxide (R03222, EC 1.3.3.4). Catalysed by protoporphyrinogen/coproporphyrinogen III oxidase: O6P43_004795, O6P43_007330.
10. Protoporphyrin <=> Heme. Protoporphyrin + Fe2+ <=> Heme + 2 H+ (R00310, EC 4.98.1.1). Catalysed by protoporphyrin/coproporphyrin ferrochelatase: O6P43_015922, O6P43_019080, O6P43_030278.

[Phylloquinone biosynthesis, chorismate (+ phytyl-PP) => phylloquinol (module M00932, complete in this genome)]
1. Chorismate <=> Isochorismate (R01717, EC 5.4.4.2). Catalysed by menaquinone-specific isochorismate synthase: O6P43_026158; isochorismate synthase / 2-succinyl-5-enolpyruvyl-6-hydroxy-3-cyclohexene-1-carboxylate synthase / 2-succinyl-6-hydroxy-2,4-cyclohexadiene-1-carboxylate synthase / o-succinylbenzoate synthase: O6P43_032844.
2. Isochorismate <=> 2-Succinyl-5-enolpyruvyl-6-hydroxy-3-cyclohexene-1-carboxylate. Isochorismate + 2-Oxoglutarate <=> 2-Succinyl-5-enolpyruvyl-6-hydroxy-3-cyclohexene-1-carboxylate + CO2 (R08165, EC 2.2.1.9). Catalysed by isochorismate synthase / 2-succinyl-5-enolpyruvyl-6-hydroxy-3-cyclohexene-1-carboxylate synthase / 2-succinyl-6-hydroxy-2,4-cyclohexadiene-1-carboxylate synthase / o-succinylbenzoate synthase: O6P43_032844.
3. 2-Succinyl-5-enolpyruvyl-6-hydroxy-3-cyclohexene-1-carboxylate <=> (1R,6R)-6-Hydroxy-2-succinylcyclohexa-2,4-diene-1-carboxylate. 2-Succinyl-5-enolpyruvyl-6-hydroxy-3-cyclohexene-1-carboxylate <=> (1R,6R)-6-Hydroxy-2-succinylcyclohexa-2,4-diene-1-carboxylate + Pyruvate (R08166, EC 4.2.99.20). Catalysed by isochorismate synthase / 2-succinyl-5-enolpyruvyl-6-hydroxy-3-cyclohexene-1-carboxylate synthase / 2-succinyl-6-hydroxy-2,4-cyclohexadiene-1-carboxylate synthase / o-succinylbenzoate synthase: O6P43_032844.
4. (1R,6R)-6-Hydroxy-2-succinylcyclohexa-2,4-diene-1-carboxylate <=> 2-Succinylbenzoate. 2-Succinylbenzoate + H2O <=> (1R,6R)-6-Hydroxy-2-succinylcyclohexa-2,4-diene-1-carboxylate (R04031, EC 4.2.1.113). Catalysed by isochorismate synthase / 2-succinyl-5-enolpyruvyl-6-hydroxy-3-cyclohexene-1-carboxylate synthase / 2-succinyl-6-hydroxy-2,4-cyclohexadiene-1-carboxylate synthase / o-succinylbenzoate synthase: O6P43_032844.
5. 2-Succinylbenzoate <=> 2-Succinylbenzoyl-CoA. ATP + 2-Succinylbenzoate + CoA <=> AMP + Diphosphate + 2-Succinylbenzoyl-CoA (R04030, EC 6.2.1.26). Catalysed by o-succinylbenzoate---CoA ligase: O6P43_013259.
6. 2-Succinylbenzoyl-CoA <=> 1,4-Dihydroxy-2-naphthoyl-CoA. 2-Succinylbenzoyl-CoA <=> 1,4-Dihydroxy-2-naphthoyl-CoA + H2O (R07263, EC 4.1.3.36). Catalysed by naphthoate synthase: O6P43_025284.
7. 1,4-Dihydroxy-2-naphthoyl-CoA <=> 1,4-Dihydroxy-2-naphthoate. 1,4-Dihydroxy-2-naphthoyl-CoA + H2O <=> 1,4-Dihydroxy-2-naphthoate + CoA (R07262, EC 3.1.2.28). Catalysed by 1,4-dihydroxy-2-naphthoyl-CoA hydrolase: O6P43_003756, O6P43_003757, O6P43_021954, O6P43_021955.
8. 1,4-Dihydroxy-2-naphthoate => 2-Carboxy-1,4-naphthoquinone. Reaction R12254. No gene is listed for this step.
9. 2-Carboxy-1,4-naphthoquinone + Phytyl diphosphate <=> 2-Phytyl-1,4-naphthoquinone. Phytyl diphosphate + 2-Carboxy-1,4-naphthoquinone <=> 2-Phytyl-1,4-naphthoquinone + Diphosphate + CO2 (R12255, EC 2.5.1.130). Catalysed by 2-carboxy-1,4-naphthoquinone phytyltransferase: O6P43_031632.
10. 2-Phytyl-1,4-naphthoquinone <=> Demethylphylloquinol. 2-Phytyl-1,4-naphthoquinone + NADPH + H+ <=> Demethylphylloquinol + NADP+ (R11061, EC 1.6.5.12). Catalysed by demethylphylloquinone reductase: O6P43_030251.
11. Demethylphylloquinol <=> Phylloquinol. Demethylphylloquinol + S-Adenosyl-L-methionine <=> Phylloquinol + S-Adenosyl-L-homocysteine (R04994, EC 2.1.1.329). Catalysed by demethylphylloquinol methyltransferase: O6P43_025267, O6P43_033191.

[Riboflavin biosynthesis, plants and bacteria, GTP => riboflavin/FMN/FAD (module M00125, complete in this genome)]
1. GTP <=> 2,5-Diamino-6-(5-phospho-D-ribosylamino)pyrimidin-4(3H)-one. GTP + 4 H2O <=> Formate + 2,5-Diamino-6-(5-phospho-D-ribosylamino)pyrimidin-4(3H)-one + 2 Orthophosphate (R00425, EC 3.5.4.25). Catalysed by 3,4-dihydroxy 2-butanone 4-phosphate synthase / GTP cyclohydrolase II: O6P43_012389, O6P43_028284, O6P43_030497, O6P43_031161, O6P43_031637.
2. 2,5-Diamino-6-(5-phospho-D-ribosylamino)pyrimidin-4(3H)-one <=> 5-Amino-6-(5'-phosphoribosylamino)uracil. 2,5-Diamino-6-(5-phospho-D-ribosylamino)pyrimidin-4(3H)-one + H2O <=> 5-Amino-6-(5'-phosphoribosylamino)uracil + Ammonia (R03459, EC 3.5.4.26). Catalysed by diaminohydroxyphosphoribosylaminopyrimidine deaminase / 5-amino-6-(5-phosphoribosylamino)uracil reductase: O6P43_006376, O6P43_017617.
3. 5-Amino-6-(5'-phosphoribosylamino)uracil <=> 5-Amino-6-(5'-phospho-D-ribitylamino)uracil. 5-Amino-6-(5'-phospho-D-ribitylamino)uracil + NADP+ <=> 5-Amino-6-(5'-phosphoribosylamino)uracil + NADPH + H+ (R03458, EC 1.1.1.193). Catalysed by diaminohydroxyphosphoribosylaminopyrimidine deaminase / 5-amino-6-(5-phosphoribosylamino)uracil reductase: O6P43_006376, O6P43_017617.
4. 5-Amino-6-(5'-phospho-D-ribitylamino)uracil <=> 5-Amino-6-(1-D-ribitylamino)uracil. 5-Amino-6-(5'-phospho-D-ribitylamino)uracil + H2O <=> 5-Amino-6-(1-D-ribitylamino)uracil + Orthophosphate (R07280, EC 3.1.3.104). Catalysed by FMN hydrolase / 5-amino-6-(5-phospho-D-ribitylamino)uracil phosphatase: O6P43_007743; 5-amino-6-(5-phospho-D-ribitylamino)uracil phosphatase: O6P43_024182, O6P43_034241.
5. New starting compound: D-Ribulose 5-phosphate <=> L-3,4-Dihydroxybutan-2-one 4-phosphate. D-Ribulose 5-phosphate <=> L-3,4-Dihydroxybutan-2-one 4-phosphate + Formate (R07281, EC 4.1.99.12). Catalysed by 3,4-dihydroxy 2-butanone 4-phosphate synthase / GTP cyclohydrolase II: O6P43_012389, O6P43_028284, O6P43_030497, O6P43_031161, O6P43_031637.
6. 5-Amino-6-(1-D-ribitylamino)uracil + L-3,4-Dihydroxybutan-2-one 4-phosphate <=> 6,7-Dimethyl-8-(D-ribityl)lumazine. 5-Amino-6-(1-D-ribitylamino)uracil + L-3,4-Dihydroxybutan-2-one 4-phosphate <=> 6,7-Dimethyl-8-(D-ribityl)lumazine + 2 H2O + Orthophosphate (R04457, EC 2.5.1.78). Catalysed by 6,7-dimethyl-8-ribityllumazine synthase: O6P43_014403.
7. 6,7-Dimethyl-8-(D-ribityl)lumazine <=> Riboflavin. 2 6,7-Dimethyl-8-(D-ribityl)lumazine <=> Riboflavin + 5-Amino-6-(1-D-ribitylamino)uracil (R00066, EC 2.5.1.9). Catalysed by riboflavin synthase: O6P43_028806.
8. Riboflavin <=> FMN. ATP + Riboflavin <=> ADP + FMN (R00549, EC 2.7.1.26). Catalysed by riboflavin kinase / FMN hydrolase: O6P43_012566, O6P43_028909, O6P43_031772.
9. FMN <=> FAD. ATP + FMN <=> Diphosphate + FAD (R00161, EC 2.7.7.2). Catalysed by FAD synthetase: O6P43_014428.

[C5 isoprenoid biosynthesis, non-mevalonate pathway (module M00096, complete in this genome)]
1. D-Glyceraldehyde 3-phosphate + Pyruvate <=> 1-Deoxy-D-xylulose 5-phosphate. Pyruvate + D-Glyceraldehyde 3-phosphate <=> 1-Deoxy-D-xylulose 5-phosphate + CO2 (R05636, EC 2.2.1.7). Catalysed by 1-deoxy-D-xylulose-5-phosphate synthase: O6P43_002896, O6P43_019414, O6P43_021679, O6P43_022285, O6P43_025201, O6P43_033259.
2. 1-Deoxy-D-xylulose 5-phosphate <=> 2-C-Methyl-D-erythritol 4-phosphate. 2-C-Methyl-D-erythritol 4-phosphate + NADP+ <=> 1-Deoxy-D-xylulose 5-phosphate + NADPH + H+ (R05688, EC 1.1.1.267). Catalysed by 1-deoxy-D-xylulose-5-phosphate reductoisomerase: O6P43_022717, O6P43_030872.
3. 2-C-Methyl-D-erythritol 4-phosphate <=> 4-(Cytidine 5'-diphospho)-2-C-methyl-D-erythritol. 2-C-Methyl-D-erythritol 4-phosphate + CTP <=> 4-(Cytidine 5'-diphospho)-2-C-methyl-D-erythritol + Diphosphate (R05633, EC 2.7.7.60). Catalysed by 2-C-methyl-D-erythritol 4-phosphate cytidylyltransferase: O6P43_012105, O6P43_031429.
4. 4-(Cytidine 5'-diphospho)-2-C-methyl-D-erythritol <=> 2-Phospho-4-(cytidine 5'-diphospho)-2-C-methyl-D-erythritol. 4-(Cytidine 5'-diphospho)-2-C-methyl-D-erythritol + ATP <=> 2-Phospho-4-(cytidine 5'-diphospho)-2-C-methyl-D-erythritol + ADP (R05634, EC 2.7.1.148). Catalysed by 4-diphosphocytidyl-2-C-methyl-D-erythritol kinase: O6P43_014652, O6P43_020908.
5. 2-Phospho-4-(cytidine 5'-diphospho)-2-C-methyl-D-erythritol <=> 2-C-Methyl-D-erythritol 2,4-cyclodiphosphate. 2-Phospho-4-(cytidine 5'-diphospho)-2-C-methyl-D-erythritol <=> 2-C-Methyl-D-erythritol 2,4-cyclodiphosphate + CMP (R05637, EC 4.6.1.12). Catalysed by 2-C-methyl-D-erythritol 2,4-cyclodiphosphate synthase: O6P43_024134, O6P43_034278.
6. 2-C-Methyl-D-erythritol 2,4-cyclodiphosphate <=> 1-Hydroxy-2-methyl-2-butenyl 4-diphosphate. 2-C-Methyl-D-erythritol 2,4-cyclodiphosphate + 2 Reduced ferredoxin <=> 1-Hydroxy-2-methyl-2-butenyl 4-diphosphate + H2O + 2 Oxidized ferredoxin (R08689, EC 1.17.7.1). Catalysed by (E)-4-hydroxy-3-methylbut-2-enyl-diphosphate synthase: O6P43_000318, O6P43_028363. Alternatively: 1-Hydroxy-2-methyl-2-butenyl 4-diphosphate + H2O + Oxidized flavodoxin <=> 2-C-Methyl-D-erythritol 2,4-cyclodiphosphate + Reduced flavodoxin (R10859, EC 1.17.7.3). Catalysed by (E)-4-hydroxy-3-methylbut-2-enyl-diphosphate synthase: O6P43_000318, O6P43_028363.
7. 1-Hydroxy-2-methyl-2-butenyl 4-diphosphate <=> Isopentenyl diphosphate. 1-Hydroxy-2-methyl-2-butenyl 4-diphosphate + 2 Reduced ferredoxin + 2 H+ <=> Isopentenyl diphosphate + 2 Oxidized ferredoxin + H2O (R05884, EC 1.17.7.4). Catalysed by 4-hydroxy-3-methylbut-2-en-1-yl diphosphate reductase: O6P43_001934, O6P43_011632.
8. Isopentenyl diphosphate <=> Dimethylallyl diphosphate (R01123, EC 5.3.3.2). Catalysed by isopentenyl-diphosphate Delta-isomerase: O6P43_007764, O6P43_011334.

[Lysine biosynthesis, DAP aminotransferase pathway, aspartate => lysine (module M00527, complete in this genome)]
1. L-Aspartate <=> 4-Phospho-L-aspartate. ATP + L-Aspartate <=> ADP + 4-Phospho-L-aspartate (R00480, EC 2.7.2.4). Catalysed by aspartate kinase: O6P43_013396; bifunctional aspartokinase / homoserine dehydrogenase 1: O6P43_025928, O6P43_032486.
2. 4-Phospho-L-aspartate <=> L-Aspartate 4-semialdehyde. L-Aspartate 4-semialdehyde + Orthophosphate + NADP+ <=> 4-Phospho-L-aspartate + NADPH + H+ (R02291, EC 1.2.1.11). Catalysed by aspartate-semialdehyde dehydrogenase: O6P43_013092.
3. L-Aspartate 4-semialdehyde <=> (2S,4S)-4-Hydroxy-2,3,4,5-tetrahydrodipicolinate. L-Aspartate 4-semialdehyde + Pyruvate <=> (2S,4S)-4-Hydroxy-2,3,4,5-tetrahydrodipicolinate + H2O (R10147, EC 4.3.3.7). Catalysed by 4-hydroxy-tetrahydrodipicolinate synthase: O6P43_027104.
4. (2S,4S)-4-Hydroxy-2,3,4,5-tetrahydrodipicolinate <=> 2,3,4,5-Tetrahydrodipicolinate. 2,3,4,5-Tetrahydrodipicolinate + NAD+ + H2O <=> (2S,4S)-4-Hydroxy-2,3,4,5-tetrahydrodipicolinate + NADH + H+ (R04198, EC 1.17.1.8). Catalysed by 4-hydroxy-tetrahydrodipicolinate reductase: O6P43_017729, O6P43_027334. Alternatively: 2,3,4,5-Tetrahydrodipicolinate + NADP+ + H2O <=> (2S,4S)-4-Hydroxy-2,3,4,5-tetrahydrodipicolinate + NADPH + H+ (R04199, EC 1.17.1.8). Catalysed by 4-hydroxy-tetrahydrodipicolinate reductase: O6P43_017729, O6P43_027334.
5. 2,3,4,5-Tetrahydrodipicolinate <=> LL-2,6-Diaminoheptanedioate. LL-2,6-Diaminoheptanedioate + 2-Oxoglutarate <=> 2,3,4,5-Tetrahydrodipicolinate + L-Glutamate + H2O (R07613, EC 2.6.1.83). Catalysed by LL-diaminopimelate aminotransferase: O6P43_012480, O6P43_015263, O6P43_019686, O6P43_031594.
6. LL-2,6-Diaminoheptanedioate <=> meso-2,6-Diaminoheptanedioate (R02735, EC 5.1.1.7). Catalysed by diaminopimelate epimerase: O6P43_006761, O6P43_010386.
7. meso-2,6-Diaminoheptanedioate <=> L-Lysine. meso-2,6-Diaminoheptanedioate <=> L-Lysine + CO2 (R00451, EC 4.1.1.20). Catalysed by diaminopimelate decarboxylase: O6P43_001880, O6P43_011575.

[Ascorbate biosynthesis, plants, fructose-6P => ascorbate (module M00114, complete in this genome)]
1. D-Fructose 6-phosphate <=> D-Mannose 6-phosphate. D-Mannose 6-phosphate <=> D-Fructose 6-phosphate (R00772, EC 5.3.1.8). Catalysed by mannose-6-phosphate isomerase: O6P43_005618, O6P43_009292.
2. D-Mannose 6-phosphate <=> D-Mannose 1-phosphate (R01818, EC 5.4.2.8). Catalysed by phosphomannomutase: O6P43_017588, O6P43_027209.
3. D-Mannose 1-phosphate <=> GDP-mannose. GTP + D-Mannose 1-phosphate <=> Diphosphate + GDP-mannose (R00885, EC 2.7.7.13). Catalysed by mannose-1-phosphate guanylyltransferase: O6P43_009020, O6P43_014368, O6P43_016727, O6P43_020649, O6P43_022756, O6P43_030915.
4. GDP-mannose <=> GDP-L-galactose (R00889, EC 5.1.3.18). Catalysed by GDP-D-mannose 3', 5'-epimerase: O6P43_007627, O6P43_011209.
5. GDP-L-galactose <=> beta-L-Galactose 1-phosphate. GDP-L-galactose + D-Mannose 1-phosphate <=> beta-L-Galactose 1-phosphate + GDP-mannose (R07678, EC 2.7.7.69). Catalysed by GDP-L-galactose phosphorylase: O6P43_013670, O6P43_014309, O6P43_020594, O6P43_021207.
6. beta-L-Galactose 1-phosphate <=> L-Galactose. beta-L-Galactose 1-phosphate + H2O <=> L-Galactose + Orthophosphate (R07674, EC 3.1.3.93). Catalysed by inositol-phosphate phosphatase / L-galactose 1-phosphate phosphatase: O6P43_012012, O6P43_031329; inositol-phosphate phosphatase / L-galactose 1-phosphate phosphatase / histidinol-phosphatase: O6P43_001872, O6P43_011566.
7. L-Galactose <=> L-Galactono-1,4-lactone. L-Galactose + NAD+ <=> L-Galactono-1,4-lactone + NADH + H+ (R07675, EC 1.1.1.316). Catalysed by L-galactose dehydrogenase: O6P43_012473.
8. L-Galactono-1,4-lactone <=> Ascorbate. L-Galactono-1,4-lactone + 2 Ferricytochrome c <=> Ascorbate + 2 Ferrocytochrome c + 2 H+ (R00640, EC 1.3.2.3). Catalysed by L-galactono-1,4-lactone dehydrogenase: O6P43_006417, O6P43_006433, O6P43_010087.

[Gibberellin A12 biosynthesis, plants, GAPP => GA12 (module M00927, complete in this genome)]
1. Geranylgeranyl diphosphate <=> ent-Copalyl diphosphate (R02068, EC 5.5.1.13). Catalysed by ent-copalyl diphosphate synthase: O6P43_007022, O6P43_007023, O6P43_007026, O6P43_010625, O6P43_026688, O6P43_026689, O6P43_026693, O6P43_026700.
2. ent-Copalyl diphosphate <=> ent-Kaurene. ent-Copalyl diphosphate <=> ent-Kaurene + Diphosphate (R05092, EC 4.2.3.19). Catalysed by ent-kaurene synthase: O6P43_001250, O6P43_001251, O6P43_001255, O6P43_001257, O6P43_001259, O6P43_012828, O6P43_014414, O6P43_029401.
3. ent-Kaurene <=> Kaur-16-en-18-ol. ent-Kaurene + [Reduced NADPH---hemoprotein reductase] + Oxygen <=> Kaur-16-en-18-ol + [Oxidized NADPH---hemoprotein reductase] + H2O (R06291, EC 1.14.14.86). Catalysed by ent-kaurene oxidase: O6P43_016108, O6P43_018874, O6P43_018876, O6P43_018877, O6P43_018878, O6P43_018879.
4. Kaur-16-en-18-ol <=> Kaur-16-en-18-al. Kaur-16-en-18-ol + [Reduced NADPH---hemoprotein reductase] + Oxygen <=> Kaur-16-en-18-al + [Oxidized NADPH---hemoprotein reductase] + 2 H2O (R06292, EC 1.14.14.86). Catalysed by ent-kaurene oxidase: O6P43_016108, O6P43_018874, O6P43_018876, O6P43_018877, O6P43_018878, O6P43_018879.
5. Kaur-16-en-18-al <=> Kaur-16-en-18-oic acid. Kaur-16-en-18-al + [Reduced NADPH---hemoprotein reductase] + Oxygen <=> Kaur-16-en-18-oic acid + [Oxidized NADPH---hemoprotein reductase] + H2O (R06293, EC 1.14.14.86). Catalysed by ent-kaurene oxidase: O6P43_016108, O6P43_018874, O6P43_018876, O6P43_018877, O6P43_018878, O6P43_018879.
6. Kaur-16-en-18-oic acid <=> ent-7alpha-Hydroxykaur-16-en-19-oic acid. Kaur-16-en-18-oic acid + [Reduced NADPH---hemoprotein reductase] + Oxygen <=> ent-7alpha-Hydroxykaur-16-en-19-oic acid + [Oxidized NADPH---hemoprotein reductase] + H2O (R06294, EC 1.14.14.107). Catalysed by ent-kaurenoic acid monooxygenase: O6P43_017136, O6P43_024466, O6P43_026842.
7. ent-7alpha-Hydroxykaur-16-en-19-oic acid <=> Gibberellin A12 aldehyde. ent-7alpha-Hydroxykaur-16-en-19-oic acid + [Reduced NADPH---hemoprotein reductase] + Oxygen <=> Gibberellin A12 aldehyde + [Oxidized NADPH---hemoprotein reductase] + 2 H2O (R06295, EC 1.14.14.107). Catalysed by ent-kaurenoic acid monooxygenase: O6P43_017136, O6P43_024466, O6P43_026842.
8. Gibberellin A12 aldehyde <=> Gibberellin A12. Gibberellin A12 aldehyde + [Reduced NADPH---hemoprotein reductase] + Oxygen <=> Gibberellin A12 + [Oxidized NADPH---hemoprotein reductase] + H2O (R06297, EC 1.14.14.107). Catalysed by ent-kaurenoic acid monooxygenase: O6P43_017136, O6P43_024466, O6P43_026842.

[Gibberellin A4/A1 biosynthesis, plants, GA12/GA53 => GA4/GA1 (module M00928, complete in this genome)]
1. Gibberellin A12 <=> Gibberellin A15 open lactone. Gibberellin A12 + 2-Oxoglutarate + Oxygen <=> Gibberellin A15 open lactone + Succinate + CO2 (R06322, EC 1.14.11.12). Catalysed by gibberellin-44 dioxygenase: O6P43_005519, O6P43_008303, O6P43_015108, O6P43_017524, O6P43_019814, O6P43_023392, O6P43_030310.
2. Gibberellin A15 open lactone <=> Gibberellin A24. Gibberellin A15 open lactone + 2-Oxoglutarate + Oxygen <=> Gibberellin A24 + Succinate + CO2 + H2O (R06323, EC 1.14.11.12). Catalysed by gibberellin-44 dioxygenase: O6P43_005519, O6P43_008303, O6P43_015108, O6P43_017524, O6P43_019814, O6P43_023392, O6P43_030310.
3. Gibberellin A24 <=> Gibberellin A9. Gibberellin A24 <=> Gibberellin A9 + CO2 (R06326, EC 1.14.11.12). Catalysed by gibberellin-44 dioxygenase: O6P43_005519, O6P43_008303, O6P43_015108, O6P43_017524, O6P43_019814, O6P43_023392, O6P43_030310.
4. Gibberellin A9 <=> Gibberellin A4. Gibberellin A9 + 2-Oxoglutarate + Oxygen <=> Gibberellin A4 + Succinate + CO2 (R06336, EC 1.14.11.15). Catalysed by gibberellin 3beta-dioxygenase: O6P43_015638, O6P43_018082, O6P43_023027, O6P43_023028, O6P43_023029.
5. New starting compound: Gibberellin A53 <=> Gibberellin A44 diacid. Gibberellin A53 + 2-Oxoglutarate + Oxygen <=> Gibberellin A44 diacid + Succinate + CO2 (R05097, EC 1.14.11.12). Catalysed by gibberellin-44 dioxygenase: O6P43_005519, O6P43_008303, O6P43_015108, O6P43_017524, O6P43_019814, O6P43_023392, O6P43_030310.
6. Gibberellin A44 diacid <=> Gibberellin A19. Gibberellin A44 diacid + 2-Oxoglutarate + Oxygen <=> Gibberellin A19 + Succinate + CO2 + H2O (R03806, EC 1.14.11.12). Catalysed by gibberellin-44 dioxygenase: O6P43_005519, O6P43_008303, O6P43_015108, O6P43_017524, O6P43_019814, O6P43_023392, O6P43_030310.
7. Gibberellin A19 <=> Gibberellin A20. Gibberellin A19 + 2 2-Oxoglutarate + 2 Oxygen <=> Gibberellin A20 + 3 CO2 + 2 Succinate + H2O (R03807, EC 1.14.11.12). Catalysed by gibberellin-44 dioxygenase: O6P43_005519, O6P43_008303, O6P43_015108, O6P43_017524, O6P43_019814, O6P43_023392, O6P43_030310.
8. Gibberellin A20 <=> Gibberellin A1. Gibberellin A20 + 2-Oxoglutarate + Oxygen <=> Gibberellin A1 + Succinate + CO2 (R03009, EC 1.14.11.15). Catalysed by gibberellin 3beta-dioxygenase: O6P43_015638, O6P43_018082, O6P43_023027, O6P43_023028, O6P43_023029.

[Shikimate pathway, phosphoenolpyruvate + erythrose-4P => chorismate (module M00022, complete in this genome)]
1. Phosphoenolpyruvate + D-Erythrose 4-phosphate <=> 2-Dehydro-3-deoxy-D-arabino-heptonate 7-phosphate. Phosphoenolpyruvate + D-Erythrose 4-phosphate + H2O <=> 2-Dehydro-3-deoxy-D-arabino-heptonate 7-phosphate + Orthophosphate (R01826, EC 2.5.1.54). Catalysed by 3-deoxy-7-phosphoheptulonate synthase: O6P43_015324, O6P43_019624, O6P43_023179, O6P43_030483, O6P43_034026.
2. 2-Dehydro-3-deoxy-D-arabino-heptonate 7-phosphate <=> 3-Dehydroquinate. 2-Dehydro-3-deoxy-D-arabino-heptonate 7-phosphate <=> 3-Dehydroquinate + Orthophosphate (R03083, EC 4.2.3.4). Catalysed by 3-dehydroquinate synthase: O6P43_024896, O6P43_033586.
3. 3-Dehydroquinate <=> 3-Dehydroshikimate. 3-Dehydroquinate <=> 3-Dehydroshikimate + H2O (R03084, EC 4.2.1.10). Catalysed by 3-dehydroquinate dehydratase / shikimate dehydrogenase: O6P43_003498, O6P43_007573, O6P43_021684, O6P43_021686.
4. 3-Dehydroshikimate <=> Shikimate. Shikimate + NADP+ <=> 3-Dehydroshikimate + NADPH + H+ (R02413, EC 1.1.1.25). Catalysed by 3-dehydroquinate dehydratase / shikimate dehydrogenase: O6P43_003498, O6P43_007573, O6P43_021684, O6P43_021686.
5. Shikimate <=> Shikimate 3-phosphate. ATP + Shikimate <=> ADP + Shikimate 3-phosphate (R02412, EC 2.7.1.71). Catalysed by shikimate kinase: O6P43_023284, O6P43_030408.
6. Shikimate 3-phosphate <=> 5-O-(1-Carboxyvinyl)-3-phosphoshikimate. Phosphoenolpyruvate + Shikimate 3-phosphate <=> Orthophosphate + 5-O-(1-Carboxyvinyl)-3-phosphoshikimate (R03460, EC 2.5.1.19). Catalysed by 3-phosphoshikimate 1-carboxyvinyltransferase: O6P43_017436, O6P43_027079.
7. 5-O-(1-Carboxyvinyl)-3-phosphoshikimate <=> Chorismate. 5-O-(1-Carboxyvinyl)-3-phosphoshikimate <=> Chorismate + Orthophosphate (R01714, EC 4.2.3.5). Catalysed by chorismate synthase: O6P43_005046, O6P43_008622.

[Castasterone biosynthesis, plants, campesterol => castasterone (module M00371, complete in this genome)]
1. Campesterol <=> 22alpha-Hydroxy-campesterol. Campesterol + Oxygen + [Reduced NADPH---hemoprotein reductase] <=> 22alpha-Hydroxy-campesterol + [Oxidized NADPH---hemoprotein reductase] + H2O (R07445, EC 1.14.14.178). Catalysed by steroid 22S-hydroxylase: O6P43_024752, O6P43_033718; steroid 22S-hydroxylase: O6P43_004724, O6P43_008869.
2. 22alpha-Hydroxy-campesterol <=> (22S)-22-Hydroxycampest-4-en-3-one. 22alpha-Hydroxy-campesterol + [Reduced NADPH---hemoprotein reductase] + Oxygen <=> (22S)-22-Hydroxycampest-4-en-3-one + [Oxidized NADPH---hemoprotein reductase] + 2 H2O (R07446, EC 1.14.19.79). Catalysed by 3beta,22alpha-dihydroxysteroid 3-dehydrogenase: O6P43_013869.
3. (22S)-22-Hydroxycampest-4-en-3-one <=> 22alpha-Hydroxy-5alpha-campestan-3-one. (22S)-22-Hydroxycampest-4-en-3-one + NADPH + H+ <=> 22alpha-Hydroxy-5alpha-campestan-3-one + NADP+ (R07447, EC 1.3.1.22). Catalysed by steroid 5-alpha-reductase: O6P43_016659.
4. 22alpha-Hydroxy-5alpha-campestan-3-one <=> 3-Dehydro-6-deoxoteasterone. 22alpha-Hydroxy-5alpha-campestan-3-one + [Reduced NADPH---hemoprotein reductase] + Oxygen <=> 3-Dehydro-6-deoxoteasterone + [Oxidized NADPH---hemoprotein reductase] + H2O (R07791, EC 1.14.14.147). Catalysed by 3-epi-6-deoxocathasterone 23-monooxygenase: O6P43_024821; 3-epi-6-deoxocathasterone 23-monooxygenase: O6P43_018295, O6P43_027654.
5. 3-Dehydro-6-deoxoteasterone => 6-Deoxotyphasterol. Reaction R07473. No gene is listed for this step.
6. 6-Deoxotyphasterol <=> 6-Deoxocastasterone. 6-Deoxotyphasterol + NADPH + H+ + Oxygen <=> 6-Deoxocastasterone + NADP+ + H2O (R07474, EC 1.14.-.-). Catalysed by typhasterol/6-deoxotyphasterol 2alpha-hydroxylase: O6P43_018410, O6P43_027538, O6P43_027540.
7. 6-Deoxocastasterone <=> 6alpha-Hydroxycastasterone. 6-Deoxocastasterone + Oxygen + [Reduced NADPH---hemoprotein reductase] <=> 6alpha-Hydroxycastasterone + H2O + [Oxidized NADPH---hemoprotein reductase] (R07450, EC 1.14.14.179). Catalysed by brassinosteroid 6-oxygenase: O6P43_004380, O6P43_009190, O6P43_032891.
8. 6alpha-Hydroxycastasterone <=> Castasterone. 6alpha-Hydroxycastasterone + Oxygen + [Reduced NADPH---hemoprotein reductase] <=> Castasterone + 2 H2O + [Oxidized NADPH---hemoprotein reductase] (R07451, EC 1.14.14.179). Catalysed by brassinosteroid 6-oxygenase: O6P43_004380, O6P43_009190, O6P43_032891.

[C5 isoprenoid biosynthesis, mevalonate pathway (module M00095, complete in this genome)]
1. Acetyl-CoA <=> Acetoacetyl-CoA. 2 Acetyl-CoA <=> CoA + Acetoacetyl-CoA (R00238, EC 2.3.1.16, 2.3.1.9). Catalysed by acetyl-CoA C-acetyltransferase: O6P43_012053, O6P43_014458, O6P43_020710, O6P43_031388; acetyl-CoA acyltransferase 1: O6P43_016822, O6P43_022139, O6P43_026568.
2. Acetoacetyl-CoA + Acetyl-CoA <=> (S)-3-Hydroxy-3-methylglutaryl-CoA. (S)-3-Hydroxy-3-methylglutaryl-CoA + CoA <=> Acetyl-CoA + H2O + Acetoacetyl-CoA (R01978, EC 2.3.3.10). Catalysed by hydroxymethylglutaryl-CoA synthase: O6P43_024243, O6P43_034185.
3. (S)-3-Hydroxy-3-methylglutaryl-CoA <=> (R)-Mevalonate. (R)-Mevalonate + CoA + 2 NADP+ <=> (S)-3-Hydroxy-3-methylglutaryl-CoA + 2 NADPH + 2 H+ (R02082, EC 1.1.1.34). Catalysed by hydroxymethylglutaryl-CoA reductase (NADPH): O6P43_016400, O6P43_018800, O6P43_024982, O6P43_033488.
4. (R)-Mevalonate <=> (R)-5-Phosphomevalonate. ATP + (R)-Mevalonate <=> ADP + (R)-5-Phosphomevalonate (R02245, EC 2.7.1.36). Catalysed by mevalonate kinase: O6P43_007529, O6P43_011125.
5. (R)-5-Phosphomevalonate <=> (R)-5-Diphosphomevalonate. ATP + (R)-5-Phosphomevalonate <=> ADP + (R)-5-Diphosphomevalonate (R03245, EC 2.7.4.2). Catalysed by phosphomevalonate kinase: O6P43_025100, O6P43_033373.
6. (R)-5-Diphosphomevalonate <=> Isopentenyl diphosphate. ATP + (R)-5-Diphosphomevalonate <=> ADP + Orthophosphate + Isopentenyl diphosphate + CO2 (R01121, EC 4.1.1.33). Catalysed by diphosphomevalonate decarboxylase: O6P43_004894, O6P43_008739.
7. Isopentenyl diphosphate <=> Dimethylallyl diphosphate. Reaction R01123 (O6P43_007764, O6P43_011334), as in step 8 of module M00096.

[Tryptophan biosynthesis, chorismate => tryptophan (module M00023, complete in this genome)]
1. Chorismate <=> Anthranilate. Chorismate + Ammonia <=> Anthranilate + Pyruvate + H2O (R00985, EC 4.1.3.27). Catalysed by anthranilate synthase component I: O6P43_013877, O6P43_014015; anthranilate synthase component II: O6P43_026053. Alternatively: Chorismate + L-Glutamine <=> Anthranilate + Pyruvate + L-Glutamate (R00986, EC 4.1.3.27). Catalysed by anthranilate synthase component I: O6P43_013877, O6P43_014015; anthranilate synthase component II: O6P43_026053.
2. Anthranilate <=> N-(5-Phospho-D-ribosyl)anthranilate. N-(5-Phospho-D-ribosyl)anthranilate + Diphosphate <=> Anthranilate + 5-Phospho-alpha-D-ribose 1-diphosphate (R01073, EC 2.4.2.18). Catalysed by anthranilate phosphoribosyltransferase: O6P43_022696.
3. N-(5-Phospho-D-ribosyl)anthranilate <=> 1-(2-Carboxyphenylamino)-1-deoxy-D-ribulose 5-phosphate (R03509, EC 5.3.1.24). Catalysed by phosphoribosylanthranilate isomerase: O6P43_013838, O6P43_013841.
4. 1-(2-Carboxyphenylamino)-1-deoxy-D-ribulose 5-phosphate <=> Indoleglycerol phosphate. 1-(2-Carboxyphenylamino)-1-deoxy-D-ribulose 5-phosphate <=> Indoleglycerol phosphate + CO2 + H2O (R03508, EC 4.1.1.48). Catalysed by indole-3-glycerol phosphate synthase: O6P43_014454, O6P43_020704.
5. Indoleglycerol phosphate <=> L-Tryptophan. L-Serine + Indoleglycerol phosphate <=> L-Tryptophan + D-Glyceraldehyde 3-phosphate + H2O (R02722, EC 4.2.1.20). Catalysed by tryptophan synthase alpha chain: O6P43_006959, O6P43_010568; tryptophan synthase beta chain: O6P43_013745, O6P43_021128, O6P43_031219; tryptophan synthase beta chain: O6P43_009242, O6P43_034568.

[Glyoxylate cycle (module M00012, complete in this genome)]
1. Acetyl-CoA + Oxaloacetate <=> Citrate. Citrate + CoA <=> Acetyl-CoA + H2O + Oxaloacetate (R00351, EC 2.3.3.1). Catalysed by citrate synthase: O6P43_001296, O6P43_013765, O6P43_021110, O6P43_029469.
2. Citrate <=> cis-Aconitate. Citrate <=> cis-Aconitate + H2O (R01325, EC 4.2.1.3). Catalysed by aconitate hydratase: O6P43_000577, O6P43_024910, O6P43_028676, O6P43_033567.
3. cis-Aconitate <=> Isocitrate. Isocitrate <=> cis-Aconitate + H2O (R01900, EC 4.2.1.3). Catalysed by aconitate hydratase: O6P43_000577, O6P43_024910, O6P43_028676, O6P43_033567.
4. Isocitrate <=> Glyoxylate. Isocitrate <=> Succinate + Glyoxylate (R00479, EC 4.1.3.1). Catalysed by isocitrate/methylisocitrate lyase: O6P43_000589, O6P43_028687.
5. Acetyl-CoA + Glyoxylate <=> (S)-Malate. (S)-Malate + CoA <=> Acetyl-CoA + H2O + Glyoxylate (R00472, EC 2.3.3.9). Catalysed by malate synthase: O6P43_022577.
6. (S)-Malate <=> Oxaloacetate. (S)-Malate + NAD+ <=> Oxaloacetate + NADH + H+ (R00342, EC 1.1.1.37). Catalysed by malate dehydrogenase: O6P43_003207, O6P43_021417, O6P43_027000; malate dehydrogenase: O6P43_001022, O6P43_001961, O6P43_012476, O6P43_012743, O6P43_022854, O6P43_029164, O6P43_031704, O6P43_031912, O6P43_033960.

[Threonine biosynthesis, aspartate => homoserine => threonine (module M00018, complete in this genome)]
1. L-Aspartate <=> 4-Phospho-L-aspartate. Reaction R00480 (O6P43_013396, O6P43_025928, O6P43_032486), as in step 1 of module M00527.
2. 4-Phospho-L-aspartate <=> L-Aspartate 4-semialdehyde. Reaction R02291 (O6P43_013092), as in step 2 of module M00527.
3. L-Aspartate 4-semialdehyde <=> L-Homoserine. L-Homoserine + NAD+ <=> L-Aspartate 4-semialdehyde + NADH + H+ (R01773, EC 1.1.1.3). Catalysed by bifunctional aspartokinase / homoserine dehydrogenase 1: O6P43_025928, O6P43_032486. Alternatively: L-Homoserine + NADP+ <=> L-Aspartate 4-semialdehyde + NADPH + H+ (R01775, EC 1.1.1.3). Catalysed by bifunctional aspartokinase / homoserine dehydrogenase 1: O6P43_025928, O6P43_032486.
4. L-Homoserine <=> O-Phospho-L-homoserine. ATP + L-Homoserine <=> ADP + O-Phospho-L-homoserine (R01771, EC 2.7.1.39). Catalysed by homoserine kinase: O6P43_002198, O6P43_011375.
5. O-Phospho-L-homoserine <=> L-Threonine. O-Phospho-L-homoserine + H2O <=> L-Threonine + Orthophosphate (R01466, EC 4.2.3.1). Catalysed by threonine synthase: O6P43_002703, O6P43_018348, O6P43_022446, O6P43_027581.

[Flavanone biosynthesis, phenylalanine => naringenin (module M00137, complete in this genome)]
1. L-Phenylalanine <=> trans-Cinnamate. Reaction R00697 (O6P43_002699, O6P43_002701, O6P43_005025, O6P43_006656, O6P43_008636, O6P43_010286, O6P43_022448, O6P43_022449, O6P43_022450, O6P43_022453, O6P43_022454, O6P43_022455, O6P43_022456, O6P43_023692, O6P43_028391), as in step 1 of module M00039.
2. trans-Cinnamate <=> 4-Coumarate. Reaction R02253 (O6P43_003884, O6P43_007804, O6P43_020454, O6P43_020455), as in step 2 of module M00039.
3. 4-Coumarate <=> p-Coumaroyl-CoA. Reaction R01616 (O6P43_000369, O6P43_001775, O6P43_001777, O6P43_002872, O6P43_006628, O6P43_008832, O6P43_017902, O6P43_022302, O6P43_022573, O6P43_025089, O6P43_027979, O6P43_028419, O6P43_030162, O6P43_030573, O6P43_030605, O6P43_030746, O6P43_032237, O6P43_032239, O6P43_033389, O6P43_033391), as in step 4 of module M00039.
4. p-Coumaroyl-CoA <=> Naringenin chalcone. p-Coumaroyl-CoA + 3 Malonyl-CoA <=> Naringenin chalcone + 4 CoA + 3 CO2 (R01613, EC 2.3.1.74). Catalysed by chalcone synthase: O6P43_003048, O6P43_006109, O6P43_009766, O6P43_015114, O6P43_015115, O6P43_015169, O6P43_015174, O6P43_019799, O6P43_022141.
5. Naringenin chalcone <=> Naringenin. Naringenin <=> Naringenin chalcone (R02446, EC 5.5.1.6). Catalysed by chalcone isomerase: O6P43_005737, O6P43_009389, O6P43_014843, O6P43_020102.

[Abscisic acid biosynthesis, plants, 9'-cis-neoxanthin/9-cis-violaxanthin => abscisic acid (module M00372, complete in this genome)]
1. 9'-cis-Neoxanthin <=> Xanthoxin. 9'-cis-Neoxanthin + Oxygen <=> Xanthoxin + C25-Allenic-apo-aldehyde (R06952, EC 1.13.11.51). Catalysed by 9-cis-epoxycarotenoid dioxygenase: O6P43_001154, O6P43_012982, O6P43_022138, O6P43_029292, O6P43_032134, O6P43_033470, O6P43_033471.
2. New starting compound: 9-cis-Violaxanthin <=> Xanthoxin. 9-cis-Violaxanthin + Oxygen <=> Xanthoxin + C25-Epoxy-apo-aldehyde (R06953, EC 1.13.11.51). Catalysed by 9-cis-epoxycarotenoid dioxygenase: O6P43_001154, O6P43_012982, O6P43_022138, O6P43_029292, O6P43_032134, O6P43_033470, O6P43_033471.
3. Xanthoxin <=> Abscisic aldehyde. Xanthoxin + NAD+ <=> Abscisic aldehyde + NADH + H+ (R06954, EC 1.1.1.288). Catalysed by xanthoxin dehydrogenase: O6P43_029656.
